Protein assembly in Homo sapiens
Subsystem of blankName (saracardoso/Metabolic_Models), a genome-scale metabolic model of Homo sapiens. It holds 24 reactions and 13 genes.

- 1827 ATP + 13 glycyl-tRNA(gly) + 1828 H2O + 63 L-alanyl-tRNA(ala) + 27 L-arginyl-tRNA(arg) + 17 L-asparaginyl-tRNA(asn) + 36 L-aspartyl-tRNA(asp) + 35 L-cysteinyl-tRNA(cys) + 20 L-glutaminyl-tRNA(gln) + 62 L-glutamyl-tRNA(glu) + 16 L-histidyl-tRNA(his) + 9 L-isoleucyl-tRNA(ile) + 64 L-leucyl-tRNA(leu) + 60 L-lysyl-tRNA(lys) + 7 L-methionyl-tRNA(met) + 35 L-phenylalanyl-tRNA(phe) + 24 L-prolyl-tRNA(pro) + 28 L-seryl-tRNA(ser) + 29 L-threonyl-tRNA(thr) + 2 L-tryptophanyl-tRNA(trp) + 19 L-tyrosyl-tRNA(tyr) + 43 L-valyl-tRNA(val) → 1827 ADP + albumin + 2425 H+ + 1827 Pi + 63 tRNA(ala) + 27 tRNA(arg) + 17 tRNA(asn) + 36 tRNA(asp) + 35 tRNA(cys) + 20 tRNA(gln) + 62 tRNA(glu) + 13 tRNA(gly) + 16 tRNA(his) + 9 tRNA(ile) + 64 tRNA(leu) + 60 tRNA(lys) + 7 tRNA(met) + 35 tRNA(phe) + 24 tRNA(pro) + 28 tRNA(ser) + 29 tRNA(thr) + 2 tRNA(trp) + 19 tRNA(tyr) + 43 tRNA(val) in the cytosol. MAR05151, encoded by ALB. Closed in the default model.
- 1269 ATP + 16 glycyl-tRNA(gly) + 1270 H2O + 34 L-alanyl-tRNA(ala) + 16 L-arginyl-tRNA(arg) + 19 L-asparaginyl-tRNA(asn) + 25 L-aspartyl-tRNA(asp) + 3 L-cysteinyl-tRNA(cys) + 17 L-glutaminyl-tRNA(gln) + 29 L-glutamyl-tRNA(glu) + 9 L-histidyl-tRNA(his) + 20 L-isoleucyl-tRNA(ile) + 59 L-leucyl-tRNA(leu) + 26 L-lysyl-tRNA(lys) + 14 L-methionyl-tRNA(met) + 25 L-phenylalanyl-tRNA(phe) + 16 L-prolyl-tRNA(pro) + 30 L-seryl-tRNA(ser) + 29 L-threonyl-tRNA(thr) + 3 L-tryptophanyl-tRNA(trp) + 9 L-tyrosyl-tRNA(tyr) + 24 L-valyl-tRNA(val) → 1269 ADP + antichymotrypsin + 1680 H+ + 1269 Pi + 34 tRNA(ala) + 16 tRNA(arg) + 19 tRNA(asn) + 25 tRNA(asp) + 3 tRNA(cys) + 17 tRNA(gln) + 29 tRNA(glu) + 16 tRNA(gly) + 9 tRNA(his) + 20 tRNA(ile) + 59 tRNA(leu) + 26 tRNA(lys) + 14 tRNA(met) + 25 tRNA(phe) + 16 tRNA(pro) + 30 tRNA(ser) + 29 tRNA(thr) + 3 tRNA(trp) + 9 tRNA(tyr) + 24 tRNA(val) in the cytosol. MAR05152, encoded by SERPINA3. Closed in the default model.
- 1254 ATP + 24 glycyl-tRNA(gly) + 1255 H2O + 26 L-alanyl-tRNA(ala) + 7 L-arginyl-tRNA(arg) + 19 L-asparaginyl-tRNA(asn) + 24 L-aspartyl-tRNA(asp) + 3 L-cysteinyl-tRNA(cys) + 18 L-glutaminyl-tRNA(gln) + 32 L-glutamyl-tRNA(glu) + 13 L-histidyl-tRNA(his) + 20 L-isoleucyl-tRNA(ile) + 51 L-leucyl-tRNA(leu) + 34 L-lysyl-tRNA(lys) + 10 L-methionyl-tRNA(met) + 27 L-phenylalanyl-tRNA(phe) + 19 L-prolyl-tRNA(pro) + 25 L-seryl-tRNA(ser) + 30 L-threonyl-tRNA(thr) + 3 L-tryptophanyl-tRNA(trp) + 6 L-tyrosyl-tRNA(tyr) + 27 L-valyl-tRNA(val) → 1254 ADP + antitrypsin + 1657 H+ + 1254 Pi + 26 tRNA(ala) + 7 tRNA(arg) + 19 tRNA(asn) + 24 tRNA(asp) + 3 tRNA(cys) + 18 tRNA(gln) + 32 tRNA(glu) + 24 tRNA(gly) + 13 tRNA(his) + 20 tRNA(ile) + 51 tRNA(leu) + 34 tRNA(lys) + 10 tRNA(met) + 27 tRNA(phe) + 19 tRNA(pro) + 25 tRNA(ser) + 30 tRNA(thr) + 3 tRNA(trp) + 6 tRNA(tyr) + 27 tRNA(val) in the cytosol. MAR05153, encoded by SERPINA1. Closed in the default model.
- 13683 ATP + 207 glycyl-tRNA(gly) + 13684 H2O + 275 L-alanyl-tRNA(ala) + 150 L-arginyl-tRNA(arg) + 247 L-asparaginyl-tRNA(asn) + 233 L-aspartyl-tRNA(asp) + 25 L-cysteinyl-tRNA(cys) + 230 L-glutaminyl-tRNA(gln) + 298 L-glutamyl-tRNA(glu) + 115 L-histidyl-tRNA(his) + 285 L-isoleucyl-tRNA(ile) + 533 L-leucyl-tRNA(leu) + 357 L-lysyl-tRNA(lys) + 79 L-methionyl-tRNA(met) + 224 L-phenylalanyl-tRNA(phe) + 171 L-prolyl-tRNA(pro) + 392 L-seryl-tRNA(ser) + 300 L-threonyl-tRNA(thr) + 37 L-tryptophanyl-tRNA(trp) + 151 L-tyrosyl-tRNA(tyr) + 252 L-valyl-tRNA(val) → 13683 ADP + apoB100 + 18220 H+ + 13683 Pi + 275 tRNA(ala) + 150 tRNA(arg) + 247 tRNA(asn) + 233 tRNA(asp) + 25 tRNA(cys) + 230 tRNA(gln) + 298 tRNA(glu) + 207 tRNA(gly) + 115 tRNA(his) + 285 tRNA(ile) + 533 tRNA(leu) + 357 tRNA(lys) + 79 tRNA(met) + 224 tRNA(phe) + 171 tRNA(pro) + 392 tRNA(ser) + 300 tRNA(thr) + 37 tRNA(trp) + 151 tRNA(tyr) + 252 tRNA(val) in the cytosol. MAR05154, encoded by APOB. Closed in the default model.
- 372 ATP + 6 glycyl-tRNA(gly) + 373 H2O + 11 L-alanyl-tRNA(ala) + 9 L-arginyl-tRNA(arg) + L-asparaginyl-tRNA(asn) + 8 L-aspartyl-tRNA(asp) + 2 L-cysteinyl-tRNA(cys) + 7 L-glutaminyl-tRNA(gln) + 5 L-glutamyl-tRNA(glu) + L-histidyl-tRNA(his) + 4 L-isoleucyl-tRNA(ile) + 20 L-leucyl-tRNA(leu) + 4 L-lysyl-tRNA(lys) + 5 L-methionyl-tRNA(met) + 3 L-phenylalanyl-tRNA(phe) + 9 L-prolyl-tRNA(pro) + 8 L-seryl-tRNA(ser) + 6 L-threonyl-tRNA(thr) + 4 L-tyrosyl-tRNA(tyr) + 11 L-valyl-tRNA(val) → 372 ADP + apo-[ACP] + 496 H+ + 372 Pi + 11 tRNA(ala) + 9 tRNA(arg) + tRNA(asn) + 8 tRNA(asp) + 2 tRNA(cys) + 7 tRNA(gln) + 5 tRNA(glu) + 6 tRNA(gly) + tRNA(his) + 4 tRNA(ile) + 20 tRNA(leu) + 4 tRNA(lys) + 5 tRNA(met) + 3 tRNA(phe) + 9 tRNA(pro) + 8 tRNA(ser) + 6 tRNA(thr) + 4 tRNA(tyr) + 11 tRNA(val) in the cytosol. MAR05155, no gene assigned. Closed in the default model.
- 261 ATP + 3 glycyl-tRNA(gly) + 262 H2O + 3 L-alanyl-tRNA(ala) + L-arginyl-tRNA(arg) + L-asparaginyl-tRNA(asn) + 13 L-aspartyl-tRNA(asp) + L-cysteinyl-tRNA(cys) + 3 L-glutaminyl-tRNA(gln) + 9 L-glutamyl-tRNA(glu) + L-histidyl-tRNA(his) + 8 L-isoleucyl-tRNA(ile) + 10 L-leucyl-tRNA(leu) + 7 L-lysyl-tRNA(lys) + 5 L-methionyl-tRNA(met) + 3 L-phenylalanyl-tRNA(phe) + 5 L-prolyl-tRNA(pro) + 3 L-seryl-tRNA(ser) + L-threonyl-tRNA(thr) + 4 L-tyrosyl-tRNA(tyr) + 6 L-valyl-tRNA(val) → 261 ADP + 334 H+ + mitoApo-[ACP] + 261 Pi + 3 tRNA(ala) + tRNA(arg) + tRNA(asn) + 13 tRNA(asp) + tRNA(cys) + 3 tRNA(gln) + 9 tRNA(glu) + 3 tRNA(gly) + tRNA(his) + 8 tRNA(ile) + 10 tRNA(leu) + 7 tRNA(lys) + 5 tRNA(met) + 3 tRNA(phe) + 5 tRNA(pro) + 3 tRNA(ser) + tRNA(thr) + 4 tRNA(tyr) + 6 tRNA(val) in the cytosol. MAR05156, no gene assigned. Closed in the default model.
- 249 ATP + 3 glycyl-tRNA(gly) + 250 H2O + 5 L-alanyl-tRNA(ala) + 4 L-arginyl-tRNA(arg) + L-asparaginyl-tRNA(asn) + 4 L-aspartyl-tRNA(asp) + 3 L-glutaminyl-tRNA(gln) + 8 L-glutamyl-tRNA(glu) + 4 L-isoleucyl-tRNA(ile) + 12 L-leucyl-tRNA(leu) + 9 L-lysyl-tRNA(lys) + 2 L-methionyl-tRNA(met) + 4 L-phenylalanyl-tRNA(phe) + 4 L-prolyl-tRNA(pro) + 9 L-seryl-tRNA(ser) + 3 L-threonyl-tRNA(thr) + L-tryptophanyl-tRNA(trp) + 7 L-valyl-tRNA(val) → 249 ADP + apoC1 + 333 H+ + 249 Pi + 5 tRNA(ala) + 4 tRNA(arg) + tRNA(asn) + 4 tRNA(asp) + 3 tRNA(gln) + 8 tRNA(glu) + 3 tRNA(gly) + 4 tRNA(ile) + 12 tRNA(leu) + 9 tRNA(lys) + 2 tRNA(met) + 4 tRNA(phe) + 4 tRNA(pro) + 9 tRNA(ser) + 3 tRNA(thr) + tRNA(trp) + 7 tRNA(val) in the cytosol. MAR05157, encoded by APOC1.
- 303 ATP + 5 glycyl-tRNA(gly) + 304 H2O + 7 L-alanyl-tRNA(ala) + 2 L-arginyl-tRNA(arg) + L-asparaginyl-tRNA(asn) + 4 L-aspartyl-tRNA(asp) + 8 L-glutaminyl-tRNA(gln) + 8 L-glutamyl-tRNA(glu) + L-isoleucyl-tRNA(ile) + 15 L-leucyl-tRNA(leu) + 6 L-lysyl-tRNA(lys) + 3 L-methionyl-tRNA(met) + 4 L-phenylalanyl-tRNA(phe) + 5 L-prolyl-tRNA(pro) + 9 L-seryl-tRNA(ser) + 10 L-threonyl-tRNA(thr) + L-tryptophanyl-tRNA(trp) + 5 L-tyrosyl-tRNA(tyr) + 7 L-valyl-tRNA(val) → 303 ADP + apoC2 + 400 H+ + 303 Pi + 7 tRNA(ala) + 2 tRNA(arg) + tRNA(asn) + 4 tRNA(asp) + 8 tRNA(gln) + 8 tRNA(glu) + 5 tRNA(gly) + tRNA(ile) + 15 tRNA(leu) + 6 tRNA(lys) + 3 tRNA(met) + 4 tRNA(phe) + 5 tRNA(pro) + 9 tRNA(ser) + 10 tRNA(thr) + tRNA(trp) + 5 tRNA(tyr) + 7 tRNA(val) in the cytosol. MAR05158, encoded by APOC2. Closed in the default model.
- 297 ATP + 3 glycyl-tRNA(gly) + 298 H2O + 15 L-alanyl-tRNA(ala) + 4 L-arginyl-tRNA(arg) + 7 L-aspartyl-tRNA(asp) + 6 L-glutaminyl-tRNA(gln) + 5 L-glutamyl-tRNA(glu) + L-histidyl-tRNA(his) + 11 L-leucyl-tRNA(leu) + 6 L-lysyl-tRNA(lys) + 3 L-methionyl-tRNA(met) + 4 L-phenylalanyl-tRNA(phe) + 3 L-prolyl-tRNA(pro) + 12 L-seryl-tRNA(ser) + 5 L-threonyl-tRNA(thr) + 3 L-tryptophanyl-tRNA(trp) + 2 L-tyrosyl-tRNA(tyr) + 9 L-valyl-tRNA(val) → 297 ADP + apoC3 + 394 H+ + 297 Pi + 15 tRNA(ala) + 4 tRNA(arg) + 7 tRNA(asp) + 6 tRNA(gln) + 5 tRNA(glu) + 3 tRNA(gly) + tRNA(his) + 11 tRNA(leu) + 6 tRNA(lys) + 3 tRNA(met) + 4 tRNA(phe) + 3 tRNA(pro) + 12 tRNA(ser) + 5 tRNA(thr) + 3 tRNA(trp) + 2 tRNA(tyr) + 9 tRNA(val) in the cytosol. MAR05159, encoded by APOC3. Closed in the default model.
- 8022 ATP + 262 glycyl-tRNA(gly) + 8023 H2O + 134 L-alanyl-tRNA(ala) + 134 L-arginyl-tRNA(arg) + 138 L-asparaginyl-tRNA(asn) + 176 L-aspartyl-tRNA(asp) + 48 L-cysteinyl-tRNA(cys) + 110 L-glutaminyl-tRNA(gln) + 186 L-glutamyl-tRNA(glu) + 62 L-histidyl-tRNA(his) + 104 L-isoleucyl-tRNA(ile) + 166 L-leucyl-tRNA(leu) + 154 L-lysyl-tRNA(lys) + 48 L-methionyl-tRNA(met) + 98 L-phenylalanyl-tRNA(phe) + 114 L-prolyl-tRNA(pro) + 278 L-seryl-tRNA(ser) + 182 L-threonyl-tRNA(thr) + 60 L-tryptophanyl-tRNA(trp) + 98 L-tyrosyl-tRNA(tyr) + 122 L-valyl-tRNA(val) → 8022 ADP + fibrinogen + 10622 H+ + 8022 Pi + 134 tRNA(ala) + 134 tRNA(arg) + 138 tRNA(asn) + 176 tRNA(asp) + 48 tRNA(cys) + 110 tRNA(gln) + 186 tRNA(glu) + 262 tRNA(gly) + 62 tRNA(his) + 104 tRNA(ile) + 166 tRNA(leu) + 154 tRNA(lys) + 48 tRNA(met) + 98 tRNA(phe) + 114 tRNA(pro) + 278 tRNA(ser) + 182 tRNA(thr) + 60 tRNA(trp) + 98 tRNA(tyr) + 122 tRNA(val) in the cytosol. MAR05160, encoded by FGA. Closed in the default model.
- 1218 ATP + 31 glycyl-tRNA(gly) + 1219 H2O + 30 L-alanyl-tRNA(ala) + 9 L-arginyl-tRNA(arg) + 21 L-asparaginyl-tRNA(asn) + 25 L-aspartyl-tRNA(asp) + 12 L-cysteinyl-tRNA(cys) + 17 L-glutaminyl-tRNA(gln) + 25 L-glutamyl-tRNA(glu) + 13 L-histidyl-tRNA(his) + 18 L-isoleucyl-tRNA(ile) + 31 L-leucyl-tRNA(leu) + 35 L-lysyl-tRNA(lys) + 5 L-methionyl-tRNA(met) + 8 L-phenylalanyl-tRNA(phe) + 21 L-prolyl-tRNA(pro) + 18 L-seryl-tRNA(ser) + 22 L-threonyl-tRNA(thr) + 8 L-tryptophanyl-tRNA(trp) + 21 L-tyrosyl-tRNA(tyr) + 36 L-valyl-tRNA(val) → 1218 ADP + 1618 H+ + haptoglobin + 1218 Pi + 30 tRNA(ala) + 9 tRNA(arg) + 21 tRNA(asn) + 25 tRNA(asp) + 12 tRNA(cys) + 17 tRNA(gln) + 25 tRNA(glu) + 31 tRNA(gly) + 13 tRNA(his) + 18 tRNA(ile) + 31 tRNA(leu) + 35 tRNA(lys) + 5 tRNA(met) + 8 tRNA(phe) + 21 tRNA(pro) + 18 tRNA(ser) + 22 tRNA(thr) + 8 tRNA(trp) + 21 tRNA(tyr) + 36 tRNA(val) in the cytosol. MAR05161, no gene assigned. Closed in the default model.
- 2430 ATP + 62 glycyl-tRNA(gly) + 2431 H2O + 37 L-alanyl-tRNA(ala) + 42 L-arginyl-tRNA(arg) + 40 L-asparaginyl-tRNA(asn) + 36 L-aspartyl-tRNA(asp) + 48 L-cysteinyl-tRNA(cys) + 31 L-glutaminyl-tRNA(gln) + 56 L-glutamyl-tRNA(glu) + 24 L-histidyl-tRNA(his) + 22 L-isoleucyl-tRNA(ile) + 48 L-leucyl-tRNA(leu) + 49 L-lysyl-tRNA(lys) + 11 L-methionyl-tRNA(met) + 21 L-phenylalanyl-tRNA(phe) + 69 L-prolyl-tRNA(pro) + 56 L-seryl-tRNA(ser) + 61 L-threonyl-tRNA(thr) + 19 L-tryptophanyl-tRNA(trp) + 30 L-tyrosyl-tRNA(tyr) + 48 L-valyl-tRNA(val) → 2430 ADP + 3239 H+ + 2430 Pi + plasminogen + 37 tRNA(ala) + 42 tRNA(arg) + 40 tRNA(asn) + 36 tRNA(asp) + 48 tRNA(cys) + 31 tRNA(gln) + 56 tRNA(glu) + 62 tRNA(gly) + 24 tRNA(his) + 22 tRNA(ile) + 48 tRNA(leu) + 49 tRNA(lys) + 11 tRNA(met) + 21 tRNA(phe) + 69 tRNA(pro) + 56 tRNA(ser) + 61 tRNA(thr) + 19 tRNA(trp) + 30 tRNA(tyr) + 48 tRNA(val) in the cytosol. MAR05162, encoded by PLG. Closed in the default model.
- 1866 ATP + 49 glycyl-tRNA(gly) + 1867 H2O + 42 L-alanyl-tRNA(ala) + 44 L-arginyl-tRNA(arg) + 25 L-asparaginyl-tRNA(asn) + 35 L-aspartyl-tRNA(asp) + 26 L-cysteinyl-tRNA(cys) + 26 L-glutaminyl-tRNA(gln) + 51 L-glutamyl-tRNA(glu) + 13 L-histidyl-tRNA(his) + 22 L-isoleucyl-tRNA(ile) + 51 L-leucyl-tRNA(leu) + 29 L-lysyl-tRNA(lys) + 9 L-methionyl-tRNA(met) + 21 L-phenylalanyl-tRNA(phe) + 33 L-prolyl-tRNA(pro) + 38 L-seryl-tRNA(ser) + 36 L-threonyl-tRNA(thr) + 14 L-tryptophanyl-tRNA(trp) + 21 L-tyrosyl-tRNA(tyr) + 37 L-valyl-tRNA(val) → 1866 ADP + 2475 H+ + 1866 Pi + prothrombin + 42 tRNA(ala) + 44 tRNA(arg) + 25 tRNA(asn) + 35 tRNA(asp) + 26 tRNA(cys) + 26 tRNA(gln) + 51 tRNA(glu) + 49 tRNA(gly) + 13 tRNA(his) + 22 tRNA(ile) + 51 tRNA(leu) + 29 tRNA(lys) + 9 tRNA(met) + 21 tRNA(phe) + 33 tRNA(pro) + 38 tRNA(ser) + 36 tRNA(thr) + 14 tRNA(trp) + 21 tRNA(tyr) + 37 tRNA(val) in the cytosol. MAR05163, encoded by F2. Closed in the default model.
- 2094 ATP + 52 glycyl-tRNA(gly) + 2095 H2O + 61 L-alanyl-tRNA(ala) + 27 L-arginyl-tRNA(arg) + 34 L-asparaginyl-tRNA(asn) + 45 L-aspartyl-tRNA(asp) + 40 L-cysteinyl-tRNA(cys) + 17 L-glutaminyl-tRNA(gln) + 42 L-glutamyl-tRNA(glu) + 19 L-histidyl-tRNA(his) + 15 L-isoleucyl-tRNA(ile) + 65 L-leucyl-tRNA(leu) + 58 L-lysyl-tRNA(lys) + 10 L-methionyl-tRNA(met) + 28 L-phenylalanyl-tRNA(phe) + 32 L-prolyl-tRNA(pro) + 41 L-seryl-tRNA(ser) + 30 L-threonyl-tRNA(thr) + 8 L-tryptophanyl-tRNA(trp) + 26 L-tyrosyl-tRNA(tyr) + 48 L-valyl-tRNA(val) → MAM00186c + 2094 ADP + 2790 H+ + 2094 Pi + 61 tRNA(ala) + 27 tRNA(arg) + 34 tRNA(asn) + 45 tRNA(asp) + 40 tRNA(cys) + 17 tRNA(gln) + 42 tRNA(glu) + 52 tRNA(gly) + 19 tRNA(his) + 15 tRNA(ile) + 65 tRNA(leu) + 58 tRNA(lys) + 10 tRNA(met) + 28 tRNA(phe) + 32 tRNA(pro) + 41 tRNA(ser) + 30 tRNA(thr) + 8 tRNA(trp) + 26 tRNA(tyr) + 48 tRNA(val) in the cytosol. MAR05164, encoded by TFRC.
- 951 ATP + 18 glycyl-tRNA(gly) + 952 H2O + 39 L-alanyl-tRNA(ala) + 34 L-arginyl-tRNA(arg) + L-asparaginyl-tRNA(asn) + 11 L-aspartyl-tRNA(asp) + 2 L-cysteinyl-tRNA(cys) + 32 L-glutaminyl-tRNA(gln) + 40 L-glutamyl-tRNA(glu) + 2 L-histidyl-tRNA(his) + 2 L-isoleucyl-tRNA(ile) + 41 L-leucyl-tRNA(leu) + 13 L-lysyl-tRNA(lys) + 8 L-methionyl-tRNA(met) + 4 L-phenylalanyl-tRNA(phe) + 8 L-prolyl-tRNA(pro) + 14 L-seryl-tRNA(ser) + 12 L-threonyl-tRNA(thr) + 8 L-tryptophanyl-tRNA(trp) + 4 L-tyrosyl-tRNA(tyr) + 24 L-valyl-tRNA(val) → 951 ADP + apoE + 1264 H+ + 951 Pi + 39 tRNA(ala) + 34 tRNA(arg) + tRNA(asn) + 11 tRNA(asp) + 2 tRNA(cys) + 32 tRNA(gln) + 40 tRNA(glu) + 18 tRNA(gly) + 2 tRNA(his) + 2 tRNA(ile) + 41 tRNA(leu) + 13 tRNA(lys) + 8 tRNA(met) + 4 tRNA(phe) + 8 tRNA(pro) + 14 tRNA(ser) + 12 tRNA(thr) + 8 tRNA(trp) + 4 tRNA(tyr) + 24 tRNA(val) in the cytosol. MAR05165, encoded by APOE. Closed in the default model.
- 801 ATP + 11 glycyl-tRNA(gly) + 802 H2O + 23 L-alanyl-tRNA(ala) + 17 L-arginyl-tRNA(arg) + 5 L-asparaginyl-tRNA(asn) + 16 L-aspartyl-tRNA(asp) + 19 L-glutaminyl-tRNA(gln) + 30 L-glutamyl-tRNA(glu) + 6 L-histidyl-tRNA(his) + 41 L-leucyl-tRNA(leu) + 22 L-lysyl-tRNA(lys) + 4 L-methionyl-tRNA(met) + 8 L-phenylalanyl-tRNA(phe) + 10 L-prolyl-tRNA(pro) + 16 L-seryl-tRNA(ser) + 12 L-threonyl-tRNA(thr) + 5 L-tryptophanyl-tRNA(trp) + 7 L-tyrosyl-tRNA(tyr) + 15 L-valyl-tRNA(val) → 801 ADP + apoA1 + 1061 H+ + 801 Pi + 23 tRNA(ala) + 17 tRNA(arg) + 5 tRNA(asn) + 16 tRNA(asp) + 19 tRNA(gln) + 30 tRNA(glu) + 11 tRNA(gly) + 6 tRNA(his) + 41 tRNA(leu) + 22 tRNA(lys) + 4 tRNA(met) + 8 tRNA(phe) + 10 tRNA(pro) + 16 tRNA(ser) + 12 tRNA(thr) + 5 tRNA(trp) + 7 tRNA(tyr) + 15 tRNA(val) in the cytosol. MAR05166 (EC 3.4.24.19), encoded by BMP1. Closed in the default model.
- 315 ATP + 5 glycyl-tRNA(gly) + 316 H2O + 8 L-alanyl-tRNA(ala) + 3 L-asparaginyl-tRNA(asn) + 7 L-aspartyl-tRNA(asp) + 5 L-cysteinyl-tRNA(cys) + 5 L-glutaminyl-tRNA(gln) + 10 L-glutamyl-tRNA(glu) + L-histidyl-tRNA(his) + 4 L-isoleucyl-tRNA(ile) + 6 L-leucyl-tRNA(leu) + 12 L-lysyl-tRNA(lys) + 3 L-methionyl-tRNA(met) + 9 L-phenylalanyl-tRNA(phe) + 3 L-prolyl-tRNA(pro) + 7 L-seryl-tRNA(ser) + 4 L-threonyl-tRNA(thr) + L-tryptophanyl-tRNA(trp) + L-tyrosyl-tRNA(tyr) + 11 L-valyl-tRNA(val) → 315 ADP + 415 H+ + 315 Pi + thioredoxin + 8 tRNA(ala) + 3 tRNA(asn) + 7 tRNA(asp) + 5 tRNA(cys) + 5 tRNA(gln) + 10 tRNA(glu) + 5 tRNA(gly) + tRNA(his) + 4 tRNA(ile) + 6 tRNA(leu) + 12 tRNA(lys) + 3 tRNA(met) + 9 tRNA(phe) + 3 tRNA(pro) + 7 tRNA(ser) + 4 tRNA(thr) + tRNA(trp) + tRNA(tyr) + 11 tRNA(val) in the cytosol. MAR05167, no gene assigned. PMID 14702039, 15164053, 16097034, 1874447, 1998498, 2176490, 2785919, 3170595. Closed in the default model.
- 498 ATP + 10 glycyl-tRNA(gly) + 499 H2O + 11 L-alanyl-tRNA(ala) + 9 L-arginyl-tRNA(arg) + 4 L-asparaginyl-tRNA(asn) + 12 L-aspartyl-tRNA(asp) + 3 L-cysteinyl-tRNA(cys) + 10 L-glutaminyl-tRNA(gln) + 6 L-glutamyl-tRNA(glu) + 3 L-histidyl-tRNA(his) + 9 L-isoleucyl-tRNA(ile) + 15 L-leucyl-tRNA(leu) + 11 L-lysyl-tRNA(lys) + 4 L-methionyl-tRNA(met) + 6 L-phenylalanyl-tRNA(phe) + 12 L-prolyl-tRNA(pro) + 8 L-seryl-tRNA(ser) + 12 L-threonyl-tRNA(thr) + 2 L-tryptophanyl-tRNA(trp) + 2 L-tyrosyl-tRNA(tyr) + 17 L-valyl-tRNA(val) → 498 ADP + 666 H+ + mitothioredoxin + 498 Pi + 11 tRNA(ala) + 9 tRNA(arg) + 4 tRNA(asn) + 12 tRNA(asp) + 3 tRNA(cys) + 10 tRNA(gln) + 6 tRNA(glu) + 10 tRNA(gly) + 3 tRNA(his) + 9 tRNA(ile) + 15 tRNA(leu) + 11 tRNA(lys) + 4 tRNA(met) + 6 tRNA(phe) + 12 tRNA(pro) + 8 tRNA(ser) + 12 tRNA(thr) + 2 tRNA(trp) + 2 tRNA(tyr) + 17 tRNA(val) in the cytosol. MAR05168, no gene assigned. PMID 10591208, 12032145, 12080052, 15461802, 15489334, 16195549. Closed in the default model.
- 855 ATP + 21 glycyl-tRNA(gly) + 856 H2O + 21 L-alanyl-tRNA(ala) + 20 L-arginyl-tRNA(arg) + 11 L-asparaginyl-tRNA(asn) + 10 L-aspartyl-tRNA(asp) + 5 L-cysteinyl-tRNA(cys) + 17 L-glutaminyl-tRNA(gln) + 22 L-glutamyl-tRNA(glu) + 6 L-histidyl-tRNA(his) + 10 L-isoleucyl-tRNA(ile) + 31 L-leucyl-tRNA(leu) + 19 L-lysyl-tRNA(lys) + 12 L-methionyl-tRNA(met) + 6 L-phenylalanyl-tRNA(phe) + 12 L-prolyl-tRNA(pro) + 20 L-seryl-tRNA(ser) + 12 L-threonyl-tRNA(thr) + 5 L-tryptophanyl-tRNA(trp) + 4 L-tyrosyl-tRNA(tyr) + 21 L-valyl-tRNA(val) → 855 ADP + 1147 H+ + 855 Pi + STAR + 21 tRNA(ala) + 20 tRNA(arg) + 11 tRNA(asn) + 10 tRNA(asp) + 5 tRNA(cys) + 17 tRNA(gln) + 22 tRNA(glu) + 21 tRNA(gly) + 6 tRNA(his) + 10 tRNA(ile) + 31 tRNA(leu) + 19 tRNA(lys) + 12 tRNA(met) + 6 tRNA(phe) + 12 tRNA(pro) + 20 tRNA(ser) + 12 tRNA(thr) + 5 tRNA(trp) + 4 tRNA(tyr) + 21 tRNA(val) in the cytosol. MAR05169, no gene assigned. Closed in the default model.
- 579 ATP + 13 glycyl-tRNA(gly) + 580 H2O + 10 L-alanyl-tRNA(ala) + 4 L-arginyl-tRNA(arg) + 3 L-asparaginyl-tRNA(asn) + 9 L-aspartyl-tRNA(asp) + 8 L-cysteinyl-tRNA(cys) + 4 L-glutaminyl-tRNA(gln) + 11 L-glutamyl-tRNA(glu) + 3 L-histidyl-tRNA(his) + 12 L-isoleucyl-tRNA(ile) + 28 L-leucyl-tRNA(leu) + 11 L-lysyl-tRNA(lys) + 4 L-methionyl-tRNA(met) + 5 L-phenylalanyl-tRNA(phe) + 19 L-prolyl-tRNA(pro) + 20 L-seryl-tRNA(ser) + 10 L-threonyl-tRNA(thr) + 3 L-tryptophanyl-tRNA(trp) + 4 L-tyrosyl-tRNA(tyr) + 12 L-valyl-tRNA(val) → 579 ADP + GM2A + 767 H+ + 579 Pi + 10 tRNA(ala) + 4 tRNA(arg) + 3 tRNA(asn) + 9 tRNA(asp) + 8 tRNA(cys) + 4 tRNA(gln) + 11 tRNA(glu) + 13 tRNA(gly) + 3 tRNA(his) + 12 tRNA(ile) + 28 tRNA(leu) + 11 tRNA(lys) + 4 tRNA(met) + 5 tRNA(phe) + 19 tRNA(pro) + 20 tRNA(ser) + 10 tRNA(thr) + 3 tRNA(trp) + 4 tRNA(tyr) + 12 tRNA(val) in the cytosol. MAR05170, no gene assigned. Closed in the default model.
- 975 ATP + 28 glycyl-tRNA(gly) + 976 H2O + 38 L-alanyl-tRNA(ala) + 23 L-arginyl-tRNA(arg) + 5 L-asparaginyl-tRNA(asn) + 14 L-aspartyl-tRNA(asp) + 6 L-cysteinyl-tRNA(cys) + 7 L-glutaminyl-tRNA(gln) + 15 L-glutamyl-tRNA(glu) + 10 L-histidyl-tRNA(his) + 6 L-isoleucyl-tRNA(ile) + 37 L-leucyl-tRNA(leu) + 14 L-lysyl-tRNA(lys) + 14 L-methionyl-tRNA(met) + 10 L-phenylalanyl-tRNA(phe) + 26 L-prolyl-tRNA(pro) + 25 L-seryl-tRNA(ser) + 10 L-threonyl-tRNA(thr) + 3 L-tryptophanyl-tRNA(trp) + 14 L-tyrosyl-tRNA(tyr) + 20 L-valyl-tRNA(val) → 975 ADP + apocytochrome-C + 1308 H+ + 975 Pi + 38 tRNA(ala) + 23 tRNA(arg) + 5 tRNA(asn) + 14 tRNA(asp) + 6 tRNA(cys) + 7 tRNA(gln) + 15 tRNA(glu) + 28 tRNA(gly) + 10 tRNA(his) + 6 tRNA(ile) + 37 tRNA(leu) + 14 tRNA(lys) + 14 tRNA(met) + 10 tRNA(phe) + 26 tRNA(pro) + 25 tRNA(ser) + 10 tRNA(thr) + 3 tRNA(trp) + 14 tRNA(tyr) + 20 tRNA(val) in the cytosol. MAR05171, no gene assigned. Closed in the default model.
- 1050 ATP + 18 glycyl-tRNA(gly) + 1051 H2O + 22 L-alanyl-tRNA(ala) + 12 L-arginyl-tRNA(arg) + 12 L-asparaginyl-tRNA(asn) + 26 L-aspartyl-tRNA(asp) + 6 L-cysteinyl-tRNA(cys) + 14 L-glutaminyl-tRNA(gln) + 15 L-glutamyl-tRNA(glu) + 9 L-histidyl-tRNA(his) + 12 L-isoleucyl-tRNA(ile) + 39 L-leucyl-tRNA(leu) + 18 L-lysyl-tRNA(lys) + 8 L-methionyl-tRNA(met) + 20 L-phenylalanyl-tRNA(phe) + 15 L-prolyl-tRNA(pro) + 31 L-seryl-tRNA(ser) + 25 L-threonyl-tRNA(thr) + 7 L-tryptophanyl-tRNA(trp) + 13 L-tyrosyl-tRNA(tyr) + 28 L-valyl-tRNA(val) → 1050 ADP + glycogenin + 1389 H+ + 1050 Pi + 22 tRNA(ala) + 12 tRNA(arg) + 12 tRNA(asn) + 26 tRNA(asp) + 6 tRNA(cys) + 14 tRNA(gln) + 15 tRNA(glu) + 18 tRNA(gly) + 9 tRNA(his) + 12 tRNA(ile) + 39 tRNA(leu) + 18 tRNA(lys) + 8 tRNA(met) + 20 tRNA(phe) + 15 tRNA(pro) + 31 tRNA(ser) + 25 tRNA(thr) + 7 tRNA(trp) + 13 tRNA(tyr) + 28 tRNA(val) in the cytosol. MAR05172, no gene assigned. PMID 10395894, 10721716, 15489334, 8602861, 8661012. Closed in the default model.
- 1425 ATP + 32 glycyl-tRNA(gly) + 1426 H2O + 34 L-alanyl-tRNA(ala) + 22 L-arginyl-tRNA(arg) + 20 L-asparaginyl-tRNA(asn) + 22 L-aspartyl-tRNA(asp) + 10 L-cysteinyl-tRNA(cys) + 13 L-glutaminyl-tRNA(gln) + 31 L-glutamyl-tRNA(glu) + 16 L-histidyl-tRNA(his) + 25 L-isoleucyl-tRNA(ile) + 38 L-leucyl-tRNA(leu) + 35 L-lysyl-tRNA(lys) + 7 L-methionyl-tRNA(met) + 21 L-phenylalanyl-tRNA(phe) + 20 L-prolyl-tRNA(pro) + 43 L-seryl-tRNA(ser) + 25 L-threonyl-tRNA(thr) + 9 L-tryptophanyl-tRNA(trp) + 17 L-tyrosyl-tRNA(tyr) + 35 L-valyl-tRNA(val) → 1425 ADP + 1904 H+ + LPL + 1425 Pi + 34 tRNA(ala) + 22 tRNA(arg) + 20 tRNA(asn) + 22 tRNA(asp) + 10 tRNA(cys) + 13 tRNA(gln) + 31 tRNA(glu) + 32 tRNA(gly) + 16 tRNA(his) + 25 tRNA(ile) + 38 tRNA(leu) + 35 tRNA(lys) + 7 tRNA(met) + 21 tRNA(phe) + 20 tRNA(pro) + 43 tRNA(ser) + 25 tRNA(thr) + 9 tRNA(trp) + 17 tRNA(tyr) + 35 tRNA(val) in the cytosol. MAR05174, no gene assigned. Closed in the default model.
- 0.6 alanine + 0.377 arginine + 0.2881 asparagine + 0.359 aspartate + 0.145 cysteine + 0.386 glutamate + 0.322 glutamine + 0.538 glycine + 0.143 histidine + 0.324 isoleucine + 0.564 leucine + 0.57 lysine + 0.138 methionine + 0.219 phenylalanine + 0.313 proline + 0.43 serine + 0.386 threonine + 0.044 tryptophan + 0.182 tyrosine + 0.416 valine → [protein] in the cytosol. PROTEIN_BS, no gene assigned. Closed in the default model.

Genes: ALB, SERPINA3, SERPINA1, APOB, APOC1, APOC2, APOC3, FGA, PLG, F2, TFRC, APOE, BMP1